# Phosphatidylethanolamine Biosynthesis PE(20:5(5Z,8Z,11Z,14Z,17Z)/22:0) (SMP0015626, PW016498)

Organism: Homo sapiens
Category: Metabolite Pathway / Metabolic

## Summary
Phosphatidylethanolamines (PE) are a class of phospholipids that incorporate a phosphoric acid headgroup into a diacylglycerol backbone. They are the second most abundant phospholipid in eukaryotic cell membranes, and contrary to phosphatidylcholine, it is concentrated with phosphatidylserine in the cell membrane's inner leaflet. In Homo sapiens, there exist two phosphatidylethanolamine biosynthesis pathways. In the visualization, all enzymes that are dark green in colour are membrane-localized. The first pathway synthesizes phosphatidylethanolamine from ethanolamine via the Kennedy pathway. First, the cytosol-localized enzyme choline/ethanolamine kinase catalyzes the conversion of choline into phosphocholine. Second, choline-phosphate cytidylyltransferase, localized to the endoplasmic reticulum membrane, catalyzes the conversion of phosphocholine to CDP-choline. Last, choline/ethanolaminephosphotransferase catalyzes phosphatidylcholine biosynthesis from CDP-choline. It requires either magnesium or manganese ions as cofactors. Phosphatidylethanolamine is also synthesized from phosphatidylserine at the mitochondrial inner membrane by phosphatidylserine decarboxylase. Phosphatidylserine, itself, is synthesized using a base-exchange reaction with phosphatidylcholine. This reaction is catalyzed by phosphatidylserine synthase which is located in the endoplasmic reticulum membrane.

## Proteins
Phosphatidylserine synthase 1 (PTDSS1, P48651); Phosphatidylserine decarboxylase proenzyme (PISD, Q9UG56); Ethanolamine-phosphate cytidylyltransferase (PCYT2, Q99447); Choline/ethanolaminephosphotransferase 1 (CEPT1, Q9Y6K0); Choline kinase alpha (CHKA, P35790)

## Metabolites
Adenosine diphosphate; Adenosine triphosphate; CDP-Ethanolamine; Carbon dioxide; Choline; Cytidine monophosphate; Cytidine triphosphate; DG(20:5(5Z,8Z,11Z,14Z,17Z)/22:0/0:0); Ethanolamine; Hydrogen Ion; L-Serine; O-Phosphoethanolamine; PC(20:5(5Z,8Z,11Z,14Z,17Z)/22:0); PE(20:5(5Z,8Z,11Z,14Z,17Z)/22:0); PS(20:5(5Z,8Z,11Z,14Z,17Z)/22:0); Pyrophosphate

## Reactions and transport
1. Ethanolamine + Adenosine triphosphate => Adenosine diphosphate + Hydrogen Ion + O-Phosphoethanolamine; catalysed by Choline kinase alpha (CHKA); EC 2.7.1.82
2. Cytidine triphosphate + O-Phosphoethanolamine => CDP-Ethanolamine + Pyrophosphate; catalysed by Ethanolamine-phosphate cytidylyltransferase (PCYT2); EC 2.7.7.14
3. DG(20:5(5Z,8Z,11Z,14Z,17Z)/22:0/0:0) + CDP-Ethanolamine => Cytidine monophosphate + PE(20:5(5Z,8Z,11Z,14Z,17Z)/22:0); catalysed by Choline/ethanolaminephosphotransferase 1 (CEPT1)
4. PC(20:5(5Z,8Z,11Z,14Z,17Z)/22:0) + L-Serine => PS(20:5(5Z,8Z,11Z,14Z,17Z)/22:0) + Choline; catalysed by Phosphatidylserine synthase 1 (PTDSS1); EC 2.7.8.-
5. PS(20:5(5Z,8Z,11Z,14Z,17Z)/22:0) => Carbon dioxide + PE(20:5(5Z,8Z,11Z,14Z,17Z)/22:0); catalysed by Phosphatidylserine decarboxylase proenzyme (PISD)

## Linked pathways
Phosphatidylcholine Biosynthesis via PC(20:5(5Z,8Z,11Z,14Z,17Z)/22:0)

## References
PMID 22791820, PMID 10893425, PMID 19915674, PMID 1618328, PMID 16554811, PMID 15489334, PMID 9083101, PMID 14702039